Mycoplasma_genitalium_G-37_SEED_model (yw595/SEED): One carbon pool by folate
Organism: Mycoplasmoides genitalium
3 reactions and 1 gene.
The model file names no subsystems; reactions are grouped by the subsystem or pathway that their identifiers have in BiGG, VMH, KEGG or MetaCyc, so a group may be only a fragment of its pathway.

reaction | equation | compartment | EC | gene rule | PMID
Formate:tetrahydrofolate ligase (ADP-forming) | ATP + Formate + Tetrahydrofolate <=> ADP + Phosphate + 10-Formyltetrahydrofolate | cytosol | 3.5.4.9 | GAPFILLING | -
5-methyltetrahydrofolate:NADP+ oxidoreductase | NADP + 5-Methyltetrahydrofolate <=> NADPH + H+ + 5-10-Methylenetetrahydrofolate | cytosol | 1.5.1.20 | GAPFILLING | -
5-methyltetrahydrofolate:NAD+ oxidoreductase | NAD + 5-Methyltetrahydrofolate <=> NADH + H+ + 5-10-Methylenetetrahydrofolate | cytosol | 1.5.1.20 | GAPFILLING | -